One subsystem of Path2Models BMID000000142388, a genome-scale metabolic model of Chlamydia trachomatis E/Bour: 15 reactions and 19 genes.
The model assigns no subsystems; reactions are grouped by the KEGG pathway of their KEGG reaction, so a group may be only a fragment of its pathway. Arrows are two-way because the pipeline did not curate directions.

reaction | equation | compartment | EC | gene rule | PMID
ATP:D-fructose-6-phosphate 1-phosphotransferase | H(+) + D-fructofuranose 1,6-bisphosphate(4-) + ADP ⇌ ATP + beta-D-fructofuranose 6-phosphate(2-) | intracellular | 2.7.1.11 | BOUR_00213 | -
alpha-D-Glucose 6-phosphate ketol-isomerase | beta-D-fructofuranose 6-phosphate(2-) ⇌ alpha-D-glucose 6-phosphate(2-) | intracellular | 5.3.1.9 | BOUR_00402 or MetaCyc_GJU4_399_MONOMER | -
alpha-D-Glucose 6-phosphate ketol-isomerase | alpha-D-glucose 6-phosphate(2-) ⇌ beta-D-glucose 6-phosphate(2-) | intracellular | 5.1.3.15, 5.3.1.9 | BOUR_00402 | -
D-glucose-6-phosphate:NADP+ 1-oxidoreductase | H(+) + 6-O-phosphono-D-glucono-1,5-lactone + NADPH ⇌ NADP(+) + beta-D-glucose 6-phosphate(2-) | intracellular | 1.1.1.49 | BOUR_00193 or MetaCyc_GJU4_194_MONOMER | -
6-phospho-D-gluconate:NADP+ 2-oxidoreductase (decarboxylating) | CO(2) + D-ribulose 5-phosphate(2-) + NADPH ⇌ 6-phosphonatooxy-D-gluconate + NADP(+) | intracellular | 1.1.1.-, 1.1.1.44 | BOUR_00067 or MetaCyc_GJU4_67_MONOMER | -
6-Phospho-D-glucono-1,5-lactone lactonohydrolase | H2O + 6-O-phosphono-D-glucono-1,5-lactone ⇌ H(+) + 6-phosphonatooxy-D-gluconate | intracellular | 3.1.1.31 | BOUR_00194 or MetaCyc_GJU4_195_MONOMER | -
D-glyceraldehyde 3-phosphate:NADP+ oxidoreductase | H2O + NADP(+) + D-glyceraldehyde 3-phosphate ⇌ 2 H(+) + 3-phospho-D-glycerate + NADPH | intracellular | 1.2.1.9 | MetaCyc_GJU4_536_MONOMER | -
D-Fructose 6-phosphate:D-glyceraldehyde-3-phosphate glycolaldehyde transferase | D-xylulose 5-phosphate(2-) + D-erythrose 4-phosphate(2-) ⇌ D-glyceraldehyde 3-phosphate + beta-D-fructofuranose 6-phosphate(2-) | intracellular | 2.2.1.1 | BOUR_00806 or MetaCyc_GJU4_798_MONOMER | -
Sedoheptulose-7-phosphate:D-glyceraldehyde-3-phosphate glycolaldehyde transferase | sedoheptulose 7-phosphate(2-) + D-glyceraldehyde 3-phosphate ⇌ D-xylulose 5-phosphate(2-) + D-ribose 5-phosphate | intracellular | 2.2.1.1 | BOUR_00806 or MetaCyc_GJU4_798_MONOMER | -
D-ribose-5-phosphate aldose-ketose-isomerase | D-ribulose 5-phosphate(2-) ⇌ D-ribose 5-phosphate | intracellular | 5.3.1.20, 5.3.1.6 | BOUR_00223 or MetaCyc_GJU4_224_MONOMER | -
D-Ribulose-5-phosphate 3-epimerase | D-xylulose 5-phosphate(2-) ⇌ D-ribulose 5-phosphate(2-) | intracellular | 5.1.3.1 | BOUR_00125 or MetaCyc_GJU4_125_MONOMER | -
sedoheptulose-7-phosphate:D-glyceraldehyde-3-phosphate glyceronetransferase | D-erythrose 4-phosphate(2-) + beta-D-fructofuranose 6-phosphate(2-) ⇌ sedoheptulose 7-phosphate(2-) + D-glyceraldehyde 3-phosphate | intracellular | 2.2.1.2 | BOUR_00325 or MetaCyc_GJU4_327_MONOMER | -
D-fructose-1,6-bisphosphate D-glyceraldehyde-3-phosphate-lyase (glycerone-phosphate-forming) | D-fructofuranose 1,6-bisphosphate(4-) ⇌ D-glyceraldehyde 3-phosphate + glycerone phosphate | intracellular | 4.1.2.13 | MetaCyc_GJU4_226_MONOMER | -
D-Fructose-1,6-bisphosphate 1-phosphohydrolase | H2O + D-fructofuranose 1,6-bisphosphate(4-) ⇌ beta-D-fructofuranose 6-phosphate(2-) + phosphate | intracellular | 3.1.3.11 | BOUR_00213 | -
ADP:D-fructose-6-phosphate 1-phosphotransferase | H(+) + AMP + D-fructofuranose 1,6-bisphosphate(4-) ⇌ ADP + beta-D-fructofuranose 6-phosphate(2-) | intracellular | 2.7.1.146 | BOUR_00213 | -

Subsystem: Pentose phosphate pathway